AGORA2 Escherichia coli 8 0569: Plant polysaccharide degradation
Organism: Escherichia coli 8 0569
5 reactions and 4 genes.

reaction | equation | compartment | EC | gene rule | PMID
UDP-apiose:apigenin 7-O-beta-D-glucoside 2-O-beta-D-apiofuranosyltransferase | Apigenin 7-O-beta-D-glucoside + UDP-apiose ⇌ Apigenin 7-O-[beta-D-apiosyl-(1->2)-beta-D-glucoside] + H+ + UDP | cytosol | - | BC17_RS19645 | -
ATP:L-arabinose 1-phosphotransferase | L-arabinose + ATP ⇌ ADP + beta-L-Arabinose 1-phosphate | cytosol | - | BC17_RS02640 or WP_000144059.1 | -
a-galactosidase (melibiose) | H2O + Melibiose → D-Galactose + D-glucose | cytosol | 3.2.1.22 | BC17_RS01610 | -
a-galactosidase (stachyose) | H2O + Stachyose ⇌ D-Galactose + Raffinose | cytosol | 3.2.1.22 | BC17_RS01610 | -
Raffinose galactohydrolase | H2O + Raffinose → D-Galactose + Sucrose | cytosol | 3.2.1.22 | BC17_RS01610 | -